BiGGr 562_28203: Methionine Metabolism
Organism: Escherichia coli (genome 562.28203)
19 reactions and 17 genes.
The model file names no subsystems; reactions are grouped by the subsystem or pathway that their identifiers have in BiGG, VMH, KEGG or MetaCyc, so a group may be only a fragment of its pathway.

reaction | equation | compartment | EC | gene rule | PMID
HSST: homoserine O-succinyltransferase | L-homoserine + succinyl-CoA(5-) -> coenzyme A(4-) + O-succinyl-L-homoserinate(1-) | cytosol | 2.3.1.46 | KMDMHLFH_04304 | -
METNA: L-amino acid N-acyltransferase | acetyl-CoA(4-) + L-methionine <-> N-acetyl-L-methionine(1-) + coenzyme A(4-) + hydron | cytosol | - | KMDMHLFH_01512 | -
__Ecoli_panGEMs__PAI2T: 3-hydroxy-2,4-pentadione 5-phosphate thiolase | 3-hydroxy-5-phosphonooxypentane-2,4-dione + coenzyme A(4-) -> acetyl-CoA(4-) + glycerone phosphate(2-) | cytosol | - | GAP | -
SHSL1: O-succinylhomoserine lyase (L-cysteine) | L-cysteine zwitterion + O-succinyl-L-homoserinate(1-) -> L-cystathionine + hydron + succinate(2-) | cytosol | 2.5.1.48 | KMDMHLFH_04221 | -
CYSTL: cystathionine b-lyase | L-cystathionine + H2O -> L-homocysteine zwitterion + ammonium + pyruvate | cytosol | 4.4.1.8 | KMDMHLFH_03231 or KMDMHLFH_01645 | -
__Ecoli_panGEMs__METS: Methionine synthase | 5-Methyltetrahydrofolate + L-homocysteine zwitterion -> hydron + L-methionine + (6S)-5,6,7,8-tetrahydrofolate(2-) | cytosol | - | KMDMHLFH_04309 or KMDMHLFH_04093 | -
METAT: methionine adenosyltransferase | ATP(4-) + H2O + L-methionine -> (S)-S-adenosyl-L-methionine + phosphate + diphosphate(3-) | cytosol | 2.5.1.6 | KMDMHLFH_03044 | -
HCYSMT: homocysteine S-methyltransferase | (S)-S-adenosyl-L-methionine + L-homocysteine zwitterion -> S-adenosyl-L-homocysteine zwitterion + hydron + L-methionine | cytosol | 2.1.1, 2.1.1.10 | GAP | -
AHCYSNS: S-adenosylhomocysteine nucleosidase | S-adenosyl-L-homocysteine zwitterion + H2O -> adenine + S-(5-deoxy-D-ribos-5-yl)-L-homocysteine | cytosol | 3.2.2.9 | KMDMHLFH_00171 | -
RHCCE: S-ribosylhomocysteine cleavage enzyme | S-(5-deoxy-D-ribos-5-yl)-L-homocysteine -> (S)-4,5-dihydroxypentane-2,3-dione + L-homocysteine zwitterion | cytosol | 4.4.1.21 | KMDMHLFH_02759 | -
DHPTDCs2: 4,5-dihydroxy-2,3-pentanedione cyclization (spontaneous) | (S)-4,5-dihydroxypentane-2,3-dione -> (2R,4S)-2-methyl-2,4-dihydroxydihydrofuran-3-one | cytosol | - | none (spontaneous) | -
MTHTHFSs: (2R,4S)-2-methyl-2,3,3,4-tetrahydroxytetrahydrofuran synthesis (spontaneous) | H2O + (2R,4S)-2-methyl-2,4-dihydroxydihydrofuran-3-one -> (2R,4S)-2-methyltetrahydrofuran-2,3,3,4-tetrol | cytosol | - | none (spontaneous) | -
AI2K: autoinducer-2 kinase | ATP(4-) + (S)-4,5-dihydroxypentane-2,3-dione -> ADP(3-) + (2S)-2-hydroxy-3,4-diketopentyl phosphate(2-) + hydron | cytosol | - | GAP | -
__Ecoli_panGEMs__PAI2I: Phospho-AI-2 isomerase | (2S)-2-hydroxy-3,4-diketopentyl phosphate(2-) -> 3-hydroxy-5-phosphonooxypentane-2,4-dione | cytosol | - | GAP | -
HCYSMT2: Homocysteine Methyltransferase | L-homocysteine zwitterion + S-methyl-L-methionine -> hydron + 2 L-methionine | cytosol | 2.1.1.10 | GAP | -
METOX1s: methionine oxidation (spontaneous) | hydrogen peroxide + L-methionine -> H2O + L-methionine (S)-S-oxide | cytosol | - | none (spontaneous) | -
__Ecoli_panGEMs__METSOXR1: L-methionine-S-oxide reductase | Reduced thioredoxin + L-methionine (S)-S-oxide -> Oxidized thioredoxin + H2O + L-methionine | cytosol | - | (KMDMHLFH_02687 and KMDMHLFH_04542) or (KMDMHLFH_04043 and KMDMHLFH_04542) or (KMDMHLFH_03808 and KMDMHLFH_02687) or (KMDMHLFH_03808 and KMDMHLFH_04043) | -
METOX2s: methionine oxidation 2 (spontaneous) | hydrogen peroxide + L-methionine -> H2O + L-methionine (R)-S-oxide | cytosol | - | none (spontaneous) | -
__Ecoli_panGEMs__METSOXR2: L-methionine-R-sulfoxide reductase | Reduced thioredoxin + L-methionine (R)-S-oxide -> Oxidized thioredoxin + H2O + L-methionine | cytosol | - | (KMDMHLFH_02687 and KMDMHLFH_01802) or (KMDMHLFH_04043 and KMDMHLFH_01802) or (KMDMHLFH_01849 and KMDMHLFH_04043) or (KMDMHLFH_01849 and KMDMHLFH_02687) | -

Genes: KMDMHLFH_04304, KMDMHLFH_02759, KMDMHLFH_03044, KMDMHLFH_00171, KMDMHLFH_03231, KMDMHLFH_01645, KMDMHLFH_04221, KMDMHLFH_04309, KMDMHLFH_04093, KMDMHLFH_02687, KMDMHLFH_04542, KMDMHLFH_04043, KMDMHLFH_03808, KMDMHLFH_01802, KMDMHLFH_01849, KMDMHLFH_01512, GAP